IAI1 (AuReMe/MeneVal): genome-scale metabolic model of an organism or community that the file does not name (continued)
- methylglyoxal degradation V: 2, 3
- pyruvate fermentation to propanoate II (acrylate pathway): 2, 1
- (Kdo)2-lipid A biosynthesis I: 2, 2
- N-end rule pathway I (prokaryotic): 2, 1
- fatty acid biosynthesis initiation I: 2, 5
- crotonyl-CoA/ethylmalonyl-CoA/hydroxybutyryl-CoA cycle (engineered): 2, 3
- beta-1,4-D-mannosyl-N-acetyl-D-glucosamine degradation: 2, 5
- 1,5-anhydrofructose degradation: 2, 2
- D-mannose degradation I: 2, 54
- beta-(1,4)-mannan degradation: 2, 5
- propanoate fermentation to 2-methylbutanoate: 2, 3
- peptidoglycan biosynthesis I (meso-diaminopimelate containing): 2, 2
- NAD phosphorylation and dephosphorylation: 2, 3
- mitochondrial NADPH production (yeast): 2, 14
- NAD phosphorylation and transhydrogenation: 2, 3
- NADH to cytochrome bd oxidase electron transfer I: 2, 24
- NADH to cytochrome bo oxidase electron transfer I: 2, 23
- NAD salvage pathway III (to nicotinamide riboside): 2, 5
- CMP-N-acetylneuraminate biosynthesis I (eukaryotes): 2, 2
- nitrate reduction V (assimilatory): 2, 16
- hydroxymethylpyrimidine salvage: 2, 2
- superpathway of ornithine degradation: 2, 3
- L-arginine degradation I (arginase pathway): 2, 2
- methylgallate degradation: 2, 4
- protocatechuate degradation I (meta-cleavage pathway): 2, 4
- oxalate degradation II: 2, 2
- CO2 fixation into oxaloacetate (anaplerotic): 2, 5
- chitin biosynthesis: 2, 3
- L-cysteine biosynthesis IX (Trichomonas vaginalis): 2, 4
- cardiolipin biosynthesis III: 2, 6
- phosphatidylglycerol biosynthesis II (non-plastidic): 2, 6
- cardiolipin biosynthesis II: 2, 6
- phosphatidylglycerol biosynthesis I (plastidic): 2, 6
- L-phenylalanine degradation II (anaerobic): 2, 7
- phosphatidylethanolamine biosynthesis I: 2, 2
- starch degradation V: 2, 3
- phospholipases: 2, 3
- L-phenylalanine biosynthesis III (cytosolic, plants): 2, 3
- glutathione-glutaredoxin redox reactions: 2, 4
- (S)-propane-1,2-diol degradation: 2, 4
- reductive monocarboxylic acid cycle: 2, 6
- pyruvate fermentation to acetate VI: 2, 3
- pyruvate fermentation to acetate V: 2, 5
- L-sorbose degradation: 2, 2
- glycerol-3-phosphate to fumarate electron transfer: 2, 8
- hydrogen to fumarate electron transfer: 2, 17
- canavanine biosynthesis: 2, 3
- 4-chloronitrobenzene degradation: 2, 2
- jasmonic acid biosynthesis: 2, 3
- L-phenylalanine degradation III: 2, 10
- phosalacine biosynthesis: 2, 1
- phosphinothricin tripeptide biosynthesis: 2, 1
- thymine degradation: 2, 2
- pyruvate to cytochrome bd oxidase electron transfer: 2, 7
- pyruvate to cytochrome bo oxidase electron transfer: 2, 6
- tRNA methylation (yeast): 2, 2
- two-component alkanesulfonate monooxygenase: 2, 7
- thiamine diphosphate biosynthesis II (Bacillus): 2, 2
- thiamine diphosphate biosynthesis I (E. coli): 2, 2
- selenate reduction: 2, 2
- NADH repair (prokaryotes): 2, 0
- NADH repair: 2, 0
- lipoate biosynthesis and incorporation III (Bacillus): 2, 2
- lipoate salvage II: 2, 1
- diacylglycerol and triacylglycerol biosynthesis: 2, 3
- L-phenylalanine degradation V: 2, 3
- ethylene biosynthesis II (microbes): 2, 1
- phospholipid remodeling (phosphatidylethanolamine, yeast): 2, 3
- ubiquinol-6 biosynthesis from 4-aminobenzoate (yeast): 2, 2
- dimethyl sulfide degradation II (oxidation): 2, 1
- L-methionine degradation II: 2, 0
- glutathione-mediated detoxification I: 2, 0
- felinine and 3-methyl-3-sulfanylbutan-1-ol biosynthesis: 2, 0
- 1,2-propanediol biosynthesis from lactate (engineered): 2, 1
- nitrate reduction IX (dissimilatory): 2, 18
- D-arginine degradation: 2, 1
- heme b biosynthesis IV (Gram-positive bacteria): 2, 2
- dissimilatory sulfate reduction I (to hydrogen sufide)): 2, 6
- homofuraneol biosynthesis: 2, 0
- cyanuric acid degradation I: 2, 2
- cyanuric acid degradation II: 2, 2
- sphingolipid biosynthesis (yeast): 2, 1
- ophthalmate biosynthesis: 2, 3
- NADPH repair (eukaryotes): 2, 0
- NADPH repair (prokaryotes): 2, 0
- bryostatin biosynthesis: 2, 1
- anandamide biosynthesis I: 2, 3
- fructosyllysine and glucosyllysine metabolism: 2, 1
- succinate to chytochrome c oxidase via cytochrome c6: 2, 10
- bis(guanylyl molybdopterin) cofactor sulfurylation: 2, 3
- long chain fatty acid ester synthesis (engineered): 2, 3
- pyruvate fermentation to acetate VIII: 2, 2
- trehalose biosynthesis II: 2, 2
- lipoate salvage I: 2, 1
- di-trans,poly-cis-undecaprenyl phosphate biosynthesis: 2, 6
- ubiquinol-6 biosynthesis from 4-hydroxybenzoate (eukaryotic): 2, 2
- ubiquinol-7 biosynthesis (eukaryotic): 2, 2
- ubiquinol-10 biosynthesis (eukaryotic): 2, 2
- bile acid biosynthesis, neutral pathway: 2, 1
- spermine and spermidine degradation I: 2, 1
- queuosine biosynthesis III (queuosine salvage): 2, 2
- lipoate biosynthesis and incorporation II: 2, 2
- hydrogen to trimethylamine N-oxide electron transfer: 2, 15
- glycerol-3-phosphate to cytochrome bo oxidase electron transfer: 2, 9
- NADH to cytochrome bd oxidase electron transfer II: 2, 19
- succinate to cytochrome bd oxidase electron transfer: 2, 15
- NADH to cytochrome bo oxidase electron transfer II: 2, 18
- succinate to cytochrome bo oxidase electron transfer: 2, 14
- proline to cytochrome bo oxidase electron transfer: 2, 6
- nitrate reduction VIIIb (dissimilatory): 2, 27
- oleate beta-oxidation (thioesterase-dependent, yeast): 2, 5
- methylphosphonate degradation II: 2, 7
- chitobiose degradation: 2, 6
- theophylline degradation: 2, 8
- caffeine degradation III (bacteria, via demethylation): 2, 8
- lipoate biosynthesis and incorporation I: 2, 2
- succinate to cytochrome c oxidase via plastocyanin: 2, 10
- spermidine biosynthesis I: 2, 2
- assimilatory sulfate reduction III: 2, 4
- lactose and galactose degradation I: 2, 5
- thiamine salvage I: 2, 2
- aminopropanol phosphate biosynthesis II: 2, 1
- trehalose biosynthesis I: 2, 2
- teichuronic acid biosynthesis (B. subtilis 168): 2, 2
- UDP-N-acetyl-alpha-D-mannosaminouronate biosynthesis: 2, 2
- xanthine and xanthosine salvage: 2, 2
- D-xylose degradation I: 2, 2
- L-malate degradation II: 1, 1
- L-carnitine degradation III: 1, 1
- phosphatidate biosynthesis (yeast): 1, 1
- D-malate degradation: 1, 1
- anthranilate degradation I (aerobic): 1, 1
- 2-nitrobenzoate degradation II: 1, 1
- formate oxidation to CO2: 1, 12
- benzoyl-CoA degradation II (anaerobic): 1, 2
- benzoyl-CoA degradation III (anaerobic): 1, 2
- ascorbate recycling (cytosolic): 1, 1
- ascorbate glutathione cycle: 1, 1
- coenzyme B/coenzyme M regeneration I (methanophenazine-dependent): 1, 1
- fructose degradation: 1, 1
- L-lysine degradation II (L-pipecolate pathway): 1, 2
- 2-amino-3-carboxymuconate semialdehyde degradation to glutaryl-CoA: 1, 2
- L-lysine degradation XI (mammalian): 1, 2
- 2-oxobutanoate degradation II: 1, 1
- cyclopropane fatty acid (CFA) biosynthesis: 1, 1
- cis-vaccenate biosynthesis: 1, 1
- heparan sulfate biosynthesis: 1, 1
- protein O-mannosylation I (yeast): 1, 1
- protein O-mannosylation III (mammals, core M3): 1, 1
- protein O-mannosylation II (mammals, core M1 and core M2): 1, 1
- protein N-glycosylation initial phase (eukaryotic): 1, 1
- NAD salvage pathway IV (from nicotinamide riboside): 1, 1
- NAD biosynthesis III (from nicotinamide): 1, 1
- malonate decarboxylase activation: 1, 1
- gallate biosynthesis: 1, 1
- mannosylglycerate biosynthesis I: 1, 1
- protein N-glycosylation processing phase (plants and animals): 1, 1
- protein N-glycosylation processing phase (yeast): 1, 1
- cellulose and hemicellulose degradation (cellulolosome): 1, 1
- (1,4)-beta-D-xylan degradation: 1, 1
- vancomycin resistance II: 1, 1
- roxarsone degradation I: 1, 1
- arsenate detoxification III (mycothiol): 1, 1
- arsenate detoxification II: 1, 1
- 3-chlorocatechol degradation III (meta pathway): 1, 1
- catechol degradation to 2-hydroxypentadienoate II: 1, 1
- 2,3-dihydroxybenzoate degradation: 1, 1
- orthanilate degradation: 1, 1
- 2-aminophenol degradation: 1, 1
- 4-amino-3-hydroxybenzoate degradation: 1, 1
- 2-amino-3-carboxymuconate semialdehyde degradation to 2-hydroxypentadienoate: 1, 1
- 2,2'-dihydroxybiphenyl degradation: 1, 1
- 2-nitrobenzoate degradation I: 1, 1
- protocatechuate degradation III (para-cleavage pathway): 1, 1
- 4-hydroxy-4-methyl-L-glutamate biosynthesis: 1, 1
- trans-4-hydroxy-L-proline degradation I: 1, 1
- 8-amino-7-oxononanoate biosynthesis III: 1, 2
- 2-aminoethylphosphonate degradation I: 1, 3
- sulfoacetaldehyde degradation IV: 1, 3
- triethylamine degradation: 1, 3
- acetate and ATP formation from acetyl-CoA II: 1, 1
- cis-genanyl-CoA degradation: 1, 1
- acetate conversion to acetyl-CoA: 1, 1
- glycine degradation (Stickland reaction): 1, 3
- pyruvate fermentation to (R)-acetoin II: 1, 6
- polyhydroxybutanoate biosynthesis: 1, 5
- fatty acid biosynthesis initiation (type I): 1, 4
- jadomycin biosynthesis: 1, 4
- phosphate acquisition: 1, 3
- alkane biosynthesis I: 1, 1
- 4-aminobenzoate biosynthesis II: 1, 2
- menaquinol-8 biosynthesis: 1, 2
- PWY-8072: 1, 3
- ansatrienin biosynthesis: 1, 3
- acetaldehyde biosynthesis I: 1, 8
- plasmalogen biosynthesis I (aerobic): 1, 1
- melibiose degradation: 1, 2
- putrescine degradation V: 1, 5
- ammonia oxidation I (aerobic): 1, 1
- adenosine nucleotides degradation III: 1, 1
- 4-hydroxy-2(1H)-quinolone biosynthesis: 1, 2
- acridone alkaloid biosynthesis: 1, 2
- putrescine biosynthesis II: 1, 2
- L-arginine degradation IV (arginine decarboxylase/agmatine deiminase pathway): 1, 2
- arginine dependent acid resistance: 1, 2
- parathion degradation: 1, 1
- L-asparagine biosynthesis II: 1, 2
- L-asparagine biosynthesis I: 1, 1
- L-aspartate degradation I: 1, 4
- L-aspartate biosynthesis: 1, 4
- L-asparagine degradation I: 1, 3
- beta-alanine biosynthesis III: 1, 1
- ATP biosynthesis: 1, 13
- glycine betaine biosynthesis II (Gram-positive bacteria): 1, 3
- trehalose degradation III: 1, 1
- kojibiose degradation: 1, 1
- lactose degradation III: 1, 1
- anteiso-branched-chain fatty acid biosynthesis: 1, 1
- L-isoleucine degradation II: 1, 1
- L-leucine degradation III: 1, 1
- odd iso-branched-chain fatty acid biosynthesis: 1, 1
- L-leucine degradation IV (Stickland reaction): 1, 1
- L-valine degradation II: 1, 1
- even iso-branched-chain fatty acid biosynthesis: 1, 1
- 3-chlorocatechol degradation II (ortho): 1, 2
- 4-chlorocatechol degradation: 1, 2
- D-carnitine degradation II: 1, 1
- methanol oxidation to formaldehyde IV: 1, 2
- cellulose biosynthesis: 1, 3
- L-tyrosine biosynthesis II: 1, 2
- L-tyrosine biosynthesis III: 1, 2
- bacilysin biosynthesis: 1, 2
- salinosporamide A biosynthesis: 1, 2
- L-phenylalanine biosynthesis II: 1, 2
- UTP and CTP dephosphorylation II: 1, 1
- starch degradation IV: 1, 1
- pyrimidine nucleobases salvage II: 1, 1
- arsenite to oxygen electron transfer (via azurin): 1, 4
- arsenite oxidation I (respiratory): 1, 4
- D-arabinose degradation II: 1, 1
- alginate degradation: 1, 2
- phosphatidate metabolism, as a signaling molecule: 1, 2
- 1,4-dichlorobenzene degradation: 1, 2
- NADH to dimethyl sulfoxide electron transfer: 1, 7
- PWY-8274: 1, 2
- PWY-8188: 1, 2
- demethylmenaquinol-8 biosynthesis I: 1, 1
- fatty acid beta-oxidation III (unsaturated, odd number): 1, 3
- shinorine biosynthesis: 1, 4
- methyl-coenzyme M oxidation to CO2: 1, 1
- methanogenesis from H2 and CO2: 1, 1
- methyl phomopsenoate biosynthesis: 1, 1
- sucrose degradation VII (sucrose 3-dehydrogenase): 1, 2
- D-galactarate degradation II: 1, 1
- GDP-N-formyl-alpha-D-perosamine biosynthesis: 1, 1
- GDP-D-perosamine biosynthesis: 1, 1
- GDP-D-rhamnose biosynthesis: 1, 1
- PWY-8225: 1, 1
- GDP-mycosamine biosynthesis: 1, 1
- GDP-6-deoxy-D-talose biosynthesis: 1, 1
- 2-O-alpha-mannosyl-D-glycerate degradation: 1, 2
- Escherichia coli serotype O:107 O antigen biosynthesis: 1, 1
- Salmonella enterica serotype O:18 O antigen biosynthesis: 1, 1
- Escherichia coli serotype O:2 O antigen biosynthesis: 1, 1
- Escherichia coli serotype O:111/Salmonella enterica serotype O:35 O antigen biosynthesis: 1, 1
- Salmonella enterica serotype O:13 O antigen biosynthesis: 1, 1
- Salmonella enterica serotype O:6,7 O antigen biosynthesis: 1, 1
- Escherichia coli serotype O:149/Shigella boydii serotype O1 O antigen biosynthesis: 1, 1
- Escherichia coli serotype O:9a O antigen biosynthesis: 1, 1
- Escherichia coli serotype O:55/Salmonella enterica serotype O:50 O antigen biosynthesis: 1, 1
- Escherichia coli serotype O:157/Salmonella enterica serotype O:30 O antigen biosynthesis: 1, 1
- Escherichia coli serotype O:169 O antigen biosynthesis: 1, 1
- Escherichia coli serotype O:21/Salmonella enterica serotype O:38 O antigen biosynthesis: 1, 1
- Escherichia coli serotype O:117 O antigen biosynthesis: 1, 1
- Escherichia coli serotype O:183/Shigella boydii serotype O:10 O antigen biosynthesis: 1, 1
- Escherichia coli serotype O:77/Salmonella enterica serotype O:6,14 O antigen biosynthesis: 1, 1
- Escherichia coli serotype O:56 O antigen biosynthesis: 1, 1
- Escherichia coli serotype O:104 O antigen biosynthesis: 1, 1
- Salmonella enterica serotype O:39 O antigen biosynthesis: 1, 1
- Escherichia coli serotype O:49 O antigen biosynthesis: 1, 1
- Escherichia coli serotype O:9 O antigen biosynthesis: 1, 1
- Escherichia coli serotype O:7 O antigen biosynthesis: 1, 1
- Escherichia coli serotype O:71/Salmonella enterica serotype O:28ac O antigen biosynthesis: 1, 1
- Escherichia coli serotype O:50 O antigen biosynthesis: 1, 1
- Escherichia coli serotype O:8 O antigen biosynthesis: 1, 1
- Escherichia coli serotype O:127 O antigen biosynthesis: 1, 1
- Shigella boydii serotype 6 O antigen biosynthesis: 1, 1
- Escherichia coli serotype O:128 O antigen biosynthesis: 1, 1
- Escherichia coli serotype O:152 O antigen biosynthesis: 1, 1
- Escherichia coli serotype O:177 O antigen biosynthesis: 1, 1
- Escherichia coli serotype O:86 O antigen biosynthesis: 1, 1
- Escherichia coli serotype O:52 O antigen biosynthesis: 1, 1
- Escherichia coli serotype O:51/Salmonella enterica serotype O:57 O antigen biosynthesis: 1, 1
- Escherichia coli serotype O:15 O antigen biosynthesis: 1, 1
- D-glucarate degradation II: 1, 2
- D-gluconate degradation: 1, 1
- L-glutamate degradation X: 1, 1
- L-glutamate biosynthesis II: 1, 1
- ethene biosynthesis IV (engineered): 1, 1
- L-glutamate degradation I: 1, 1
- L-glutamine degradation II: 1, 5
- L-glutamine degradation I: 1, 14
- L-asparagine biosynthesis III (tRNA-dependent): 1, 14
- glutaminyl-tRNAgln biosynthesis via transamidation: 1, 14
- L-glutamine biosynthesis I: 1, 2
- ammonia assimilation cycle I: 1, 2
- ammonia assimilation cycle II: 1, 2
- ergothioneine biosynthesis I (bacteria): 1, 2
- homoglutathione biosynthesis: 1, 2
- L-glutamate degradation IX (via 4-aminobutanoate): 1, 2
- L-glutamate biosynthesis III: 1, 6
- glycolate and glyoxylate degradation III: 1, 3
- glycine biosynthesis I: 1, 1
- glycine betaine degradation II (mammalian): 1, 1
- linalool biosynthesis I: 1, 1
- ipsdienol biosynthesis: 1, 1
- (3R)-linalool biosynthesis: 1, 1
- (3S)-linalool biosynthesis: 1, 1
- geranyl diphosphate biosynthesis: 1, 1
- viridicatumtoxin biosynthesis: 1, 1
- glutathionylspermidine biosynthesis: 1, 2
- preQ0 biosynthesis: 1, 2
- L-arginine degradation X (arginine monooxygenase pathway): 1, 7
- guanine and guanosine salvage III: 1, 1
- 6-hydroxymethyl-dihydropterin diphosphate biosynthesis V (Pyrococcus): 1, 1
- heme a biosynthesis: 1, 1
- acyl carrier protein activation: 1, 3
- L-methionine salvage from L-homocysteine: 1, 2
- hydrogen production VIII: 1, 9
- hydrogen production III: 1, 9
- 4-hydroxymandelate degradation: 1, 2
- L-serine biosynthesis II: 1, 1
- salicylate biosynthesis I: 1, 2
- Kdo transfer to lipid IVA II: 1, 1
- Kdo transfer to lipid IVA I: 1, 1
- lactose degradation II: 1, 3
- L-lactaldehyde degradation (aerobic): 1, 2
- L-rhamnose degradation II: 1, 2
- L-lactaldehyde degradation (anaerobic): 1, 1
- hydrogen sulfide biosynthesis II (mammalian): 1, 2
- bisucaberin biosynthesis: 1, 2
- desferrioxamine E biosynthesis: 1, 2
- PWY0-1601: 1, 2
- desferrioxamine B biosynthesis: 1, 2
- lupanine biosynthesis: 1, 2
- aminopropylcadaverine biosynthesis: 1, 2
- fatty acid biosynthesis (plant mitochondria): 1, 1
- mupirocin biosynthesis: 1, 1
- D-xylose degradation IV: 1, 2
- L-arabinose degradation IV: 1, 2
- mandelate degradation I: 1, 2
- mannitol degradation I: 1, 1
- mannitol degradation II: 1, 1
- mannitol biosynthesis: 1, 1
- PWY3O-1743: 1, 1
- L-cysteine degradation III: 1, 1
- phenylmercury acetate degradation: 1, 1
- L-histidine degradation III: 1, 1
- L-glutamate degradation VI (to pyruvate): 1, 1
- propanoyl CoA degradation I: 1, 1
- S-methyl-5'-thioadenosine degradation I: 1, 1
- S-methyl-5'-thioadenosine degradation IV: 1, 1
- catechol degradation to beta-ketoadipate: 1, 3
- myo-inositol biosynthesis: 1, 2
- N-acetylglucosamine degradation II: 1, 1
- PWY-8148: 1, 1
- menaquinol-4 biosynthesis II: 1, 13
- aldoxime degradation: 1, 1
- nitrate reduction II (assimilatory): 1, 3
- nitrite-dependent anaerobic methane oxidation: 1, 1
- ammonia oxidation II (anaerobic): 1, 1
- nitrate reduction VII (denitrification): 1, 1
- nitrifier denitrification: 1, 1
- nitrogen fixation I (ferredoxin): 1, 1
- L-ornithine degradation II (Stickland reaction): 1, 2
- putrescine biosynthesis III: 1, 3
- syringate degradation: 1, 3
- chloramphenicol biosynthesis: 1, 3
- phosphopantothenate biosynthesis II: 1, 2
- superpathway of coenzyme A biosynthesis III (mammals): 1, 2
- Methanobacterium thermoautotrophicum biosynthetic metabolism: 1, 1
- D-sorbitol biosynthesis I: 1, 1
- sucrose biosynthesis III: 1, 1
- styrene degradation: 1, 1
- phenylethylamine degradation II: 1, 1
- phenylethanol degradation: 1, 1
- sulfolactate degradation II: 1, 4
- sulfoacetaldehyde degradation I: 1, 4
- superpathway of phospholipid biosynthesis II (plants): 1, 1
- 3-phosphoinositide degradation: 1, 1
- CDP-6-deoxy-D-gulose biosynthesis: 1, 2
- 3-dimethylallyl-4-hydroxybenzoate biosynthesis: 1, 1
- beta-alanine biosynthesis II: 1, 1
- PRPP biosynthesis: 1, 1
- 4-amino-2-methyl-5-diphosphomethylpyrimidine biosynthesis: 1, 1
- pyruvate fermentation to acetate I: 1, 1
- PWY-8275: 1, 1
- PWY-8189: 1, 1
- pyruvate fermentation to acetate VII: 1, 1
- superpathway of glycolysis, pyruvate dehydrogenase, TCA, and glyoxylate bypass: 1, 3
- rutin degradation: 1, 1
- queuosine biosynthesis II (queuine salvage): 1, 1
- 2,5-xylenol and 3,5-xylenol degradation: 1, 1
- pentose phosphate pathway (oxidative branch) II: 1, 2
- succinate fermentation to butanoate: 1, 3
- L-homomethionine biosynthesis: 1, 1
- dimethylsulfoniopropanoate biosynthesis III (algae and phytoplankton): 1, 1
- acrylonitrile degradation I: 1, 7
- NADH to fumarate electron transfer: 1, 4
- roseoflavin biosynthesis: 1, 1
- ribose phosphorylation: 1, 2
- putrescine degradation III: 1, 1
- 4-methylcatechol degradation (ortho cleavage): 1, 1
- L-phenylalanine degradation VI (Stickland reaction): 1, 6
- penicillin G and penicillin V biosynthesis: 1, 1
- phenylacetate degradation II (anaerobic): 1, 1
- superpathway of sulfide oxidation (Acidithiobacillus ferrooxidans): 1, 0
- phytate degradation II: 1, 1
- D-myo-inositol (1,4,5)-trisphosphate degradation: 1, 2
- salicortin biosynthesis: 1, 1
- benzoate biosynthesis I (CoA-dependent, beta-oxidative): 1, 1
- 8-amino-7-oxononanoate biosynthesis II: 1, 2
- 8-amino-7-oxononanoate biosynthesis IV: 1, 2
- sulfolactate degradation III: 1, 4
- coenzyme M biosynthesis II: 1, 4
- (R)-cysteate degradation: 1, 4
- xanthan biosynthesis: 1, 1
- acetan biosynthesis: 1, 1
- D-galactose degradation IV: 1, 1
- hydrogen production V: 1, 8
- superpathway of photosynthetic hydrogen production: 1, 1
- 1,4-dihydroxy-6-naphthoate biosynthesis II: 1, 1
- starch degradation II: 1, 1
- valproate beta-oxidation: 1, 1
- 4-oxopentanoate degradation: 1, 1
- thiamine diphosphate biosynthesis III (Staphylococcus): 1, 1
- 4-hydroxyacetophenone degradation: 1, 1
- UDP-N,N'-diacetylbacillosamine biosynthesis: 1, 3
- UDP-yelosamine biosynthesis: 1, 3
- UDP-N-acetyl-alpha-D-fucosamine biosynthesis: 1, 3
- UDP-N-acetyl-alpha-D-quinovosamine biosynthesis: 1, 3
- 2-acetamido-4-amino-2,4,6-trideoxy-alpha-D-galactosyl-diphospho-ditrans,octacis-undecaprenol biosynthesis: 1, 3
- heptadecane biosynthesis: 1, 1
- tunicamycin biosynthesis: 1, 5
- indole-3-acetate biosynthesis V (bacteria and fungi): 1, 1
- indole glucosinolate activation (herbivore attack): 1, 1
- baicalein degradation (hydrogen peroxide detoxification): 1, 2
- 7-(3-amino-3-carboxypropyl)-wyosine biosynthesis: 1, 1
- methylwyosine biosynthesis: 1, 1
- D-glucuronate degradation I: 1, 0
- L-ascorbate biosynthesis IV (animals, D-glucuronate pathway): 1, 0
- UDP-alpha-D-glucuronate biosynthesis (from myo-inositol): 1, 0
- D-galacturonate degradation IV: 1, 0
- L-ascorbate biosynthesis V (euglena, D-galacturonate pathway): 1, 0
- L-ascorbate biosynthesis VII (plants, D-galacturonate pathway): 1, 0
- UDP-alpha-D-galacturonate biosynthesis II (from D-galacturonate): 1, 0
- D-arabinose degradation III: 1, 0
- lincomycin A biosynthesis: 1, 0
- (5R)-carbapenem carboxylate biosynthesis: 1, 1
- iron reduction and absorption: 1, 0
- 2-chloroacrylate degradation I: 1, 1
- cyclic electron flow: 1, 1
- Rapoport-Luebering glycolytic shunt: 1, 3
- glycerol-3-phosphate to hydrogen peroxide electron transport: 1, 4
- nitrate reduction I (denitrification): 1, 1
- starch degradation I: 1, 4
- ursodeoxycholate biosynthesis (bacteria): 1, 1
- 5-hexynoate biosynthesis: 1, 1
- protein N-glycosylation (Haloferax volcanii): 1, 1
- L-cysteine biosynthesis II (tRNA-dependent): 1, 4
- zwittermicin A biosynthesis: 1, 1
- phylloquinol biosynthesis: 1, 1
- triclosan resistance: 1, 1
- echinomycin and triostin A biosynthesis: 1, 2
- justicidin B biosynthesis: 1, 2
- matairesinol biosynthesis: 1, 2
- sesamin biosynthesis: 1, 2
- cholesterol degradation to androstenedione III (anaerobic): 1, 1
- cholesterol degradation to androstenedione II (cholesterol dehydrogenase): 1, 1
- superpathway of thiosulfate metabolism (Desulfovibrio sulfodismutans): 1, 4
- superpathway of tetrathionate reduction (Salmonella typhimurium): 1, 4
- sulfur oxidation IV (intracellular sulfur): 1, 4
- lupulone and humulone biosynthesis: 1, 1
- colupulone and cohumulone biosynthesis: 1, 1
- adlupulone and adhumulone biosynthesis: 1, 1
- firefly bioluminescence: 1, 3
- sulfide oxidation IV (metazoa): 1, 5
- petrobactin biosynthesis: 1, 2
- vitamin K-epoxide cycle: 1, 1
- periplasmic disulfide bond formation: 1, 1
- cellulose degradation II (fungi): 1, 4
- shikimate degradation II: 1, 1
- D-gulosides conversion to D-glucosides: 1, 8
- chlorpyrifos degradation: 1, 1
- toluene degradation II (aerobic) (via 4-methylcatechol): 1, 1
- arsenite methylation (bacterial): 1, 0
- arsenic detoxification (mammals): 1, 0
- pectin degradation I: 1, 1
- succinoglycan biosynthesis: 1, 1
- 9-decynoate biosynthesis: 1, 1
- cytidylyl molybdenum cofactor sulfurylation: 1, 3
- cyanophycin metabolism: 1, 1
- acrylate degradation II: 1, 1
- Kdo transfer to lipid IVA (P. gingivalis): 1, 1
- xanthommatin biosynthesis: 1, 2
- acetoin degradation: 1, 2
- gallate degradation II: 1, 1
- gallate degradation I: 1, 1
- 24-epi-campesterol, fucosterol, and clionasterol biosynthesis (diatoms): 1, 1
- phytosterol biosynthesis (plants): 1, 1
- trehalose biosynthesis V: 1, 1
- acetaldehyde biosynthesis II: 1, 1
- beta-alanine biosynthesis I: 1, 3
- beta-alanine biosynthesis IV: 1, 3
- spermine and spermidine degradation II: 1, 0
- carbazole degradation: 1, 0
- fluorene degradation I: 1, 0
- sterculate biosynthesis: 1, 1
- L-histidine degradation V: 1, 2
- glycogen biosynthesis II (from UDP-D-Glucose): 1, 1
- 2-oxoisovalerate decarboxylation to isobutanoyl-CoA: 1, 2
- alkane biosynthesis II: 1, 2
- wax esters biosynthesis II: 1, 2
- long-chain fatty acid activation: 1, 2
- oleate beta-oxidation (isomerase-dependent, yeast): 1, 2
- galactosylcyclitol biosynthesis: 1, 1
- bis(tungstenpterin) cofactor biosynthesis: 1, 1
- petroselinate biosynthesis: 1, 1
- aromatic biogenic amine degradation (bacteria): 1, 3
- betanidin degradation: 1, 2
- methyl parathion degradation: 1, 1
- paraoxon degradation: 1, 1
- diethylphosphate degradation: 1, 2
- L-arabinose degradation II: 1, 1
- 4-nitrotoluene degradation II: 1, 1
- (Z)-phenylmethanethial S-oxide biosynthesis: 1, 0
- methiin metabolism: 1, 0
- alliin metabolism: 1, 0
- propanethial S-oxide biosynthesis: 1, 0
- ethiin metabolism: 1, 0
- isopropylamine degradation: 1, 7
- PWY-8120: 1, 1
- itaconate degradation: 1, 1
- octaprenyl diphosphate biosynthesis: 1, 1
- menaquinol-7 biosynthesis: 1, 1
- menaquinol-6 biosynthesis: 1, 1
- dibenzothiophene desulfurization: 1, 5
- stearate biosynthesis I (animals and fungi): 1, 2
- sphingosine and sphingosine-1-phosphate metabolism: 1, 2
- ceramide and sphingolipid recycling and degradation (yeast): 1, 2
- oleate biosynthesis I (plants): 1, 2
- linoleate biosynthesis II (animals): 1, 2
- dimethylsulfoniopropanoate biosynthesis I (Wollastonia): 1, 3
- dimethylsulfoniopropanoate biosynthesis II (Spartina): 1, 3
- arsenic detoxification (plants): 1, 3
- arsenate detoxification III: 1, 3
- 3,5-dichlorocatechol degradation: 1, 2
- 3-chlorocatechol degradation I (ortho): 1, 2
- 4,5-dichlorocatechol degradation: 1, 2
- 3,4,6-trichlorocatechol degradation: 1, 2
- DIBOA-glucoside biosynthesis: 1, 2
- guanylyl molybdenum cofactor biosynthesis: 1, 2
- taurine degradation IV: 1, 1
- tRNA-uridine 2-thiolation (cytoplasmic): 1, 3
- tRNA-uridine 2-thiolation (thermophilic bacteria): 1, 3
- tRNA-uridine 2-thiolation (yeast mitochondria): 1, 3
- tRNA-uridine 2-thiolation (mammalian mitochondria): 1, 3
- L-alanine biosynthesis III: 1, 3
- methanol oxidation to carbon dioxide: 1, 8
- nitrate reduction VIII (dissimilatory): 1, 14
- hydrogen oxidation I (aerobic): 1, 11
- GDP-D-glycero-alpha-D-manno-heptose biosynthesis: 1, 1
- candicidin biosynthesis: 1, 4
- NADH to trimethylamine N-oxide electron transfer: 1, 2
- D-lactate to cytochrome bo oxidase electron transfer: 1, 5
- pseudouridine degradation: 1, 11
- autoinducer AI-2 degradation: 1, 1
- cis-zeatin biosynthesis: 1, 1
- alkylnitronates degradation: 1, 2
- 5'-deoxyadenosine degradation II: 1, 1
- prenylated FMNH2 biosynthesis: 1, 1
- actinorhodin biosynthesis: 1, 7
- succinate to plastoquinol oxidase: 1, 9
- ergosterol biosynthesis I: 1, 1
- hypotaurine degradation: 1, 1
- leukotriene biosynthesis: 1, 1
- phytol degradation: 1, 1
- indole-3-acetate biosynthesis IV (bacteria): 1, 7
- indole-3-acetate biosynthesis III (bacteria): 1, 7
- 2'-deoxymugineic acid phytosiderophore biosynthesis: 1, 1
- S-adenosyl-L-methionine biosynthesis: 1, 1
- L-methionine degradation I (to L-homocysteine): 1, 1
- ethylene biosynthesis I (plants): 1, 1
- spermine biosynthesis: 1, 1
- sedoheptulose bisphosphate bypass: 1, 2
- sphingolipid biosynthesis (plants): 1, 1
- ceramide de novo biosynthesis: 1, 1
- D-cycloserine biosynthesis: 1, 1
- N-3-oxalyl-L-2,3-diaminopropanoate biosynthesis: 1, 1
- shikimate degradation I: 1, 1
- D-sorbitol degradation II: 1, 1
- indolmycin biosynthesis: 1, 0
- N-methylpyrrolidone degradation: 1, 1
- 4-aminobutanoate degradation IV: 1, 1
- nicotine degradation II (pyrrolidine pathway): 1, 1
- sulfite oxidation III: 1, 2
- assimilatory sulfate reduction II: 1, 2
- thiamine diphosphate biosynthesis IV (eukaryotes): 1, 1
- acyl-CoA hydrolysis: 1, 4
- thioredoxin pathway: 1, 1
- thiosulfate disproportionation IV (rhodanese): 1, 5
- L-threonine degradation V: 1, 5
- glycine biosynthesis IV: 1, 1
- oleandomycin activation/inactivation: 1, 2
- trehalose biosynthesis III: 1, 1
- L-tryptophan degradation XIII (Stickland reaction): 1, 5
- indole-3-acetate biosynthesis VI (bacteria): 1, 5
- L-tryptophan degradation VIII (to tryptophol): 1, 5
- L-tryptophan degradation IV (via indole-3-lactate): 1, 5
- atromentin biosynthesis: 1, 5
- L-tyrosine degradation IV (to 4-methylphenol): 1, 5
- L-tyrosine degradation V (Stickland reaction): 1, 5
- L-tyrosine degradation III: 1, 5
- rosmarinic acid biosynthesis I: 1, 5
- (S)-reticuline biosynthesis I: 1, 5
- L-tyrosine degradation II: 1, 5
- L-tyrosine degradation I: 1, 5
- 4-hydroxyphenylpyruvate biosynthesis: 1, 5
- 4-hydroxybenzoate biosynthesis I (eukaryotes): 1, 5
- UDP-alpha-D-xylose biosynthesis: 1, 1
- UDP-N-acetyl-D-galactosamine biosynthesis I: 1, 1
- superpathway of UDP-glucose-derived O-antigen building blocks biosynthesis: 1, 3
- UDP-alpha-D-galactose biosynthesis: 1, 3
- mycolyl-arabinogalactan-peptidoglycan complex biosynthesis: 1, 3
- colanic acid building blocks biosynthesis: 1, 3
- UDP-alpha-D-glucuronate biosynthesis (from UDP-glucose): 1, 1
- pyrimidine nucleobases salvage I: 1, 1
- allantoin degradation to glyoxylate II: 1, 1
- allantoin degradation to glyoxylate III: 1, 1
- allantoin degradation to glyoxylate I: 1, 1
- D-arabitol degradation: 1, 1
- xylitol degradation: 1, 1